Transport [erm, n] in Saccharomyces cerevisiae S288C
Subsystem of Model Exported from COBRA Toolbox (hongzhonglu/yeast_GEM_multi_omics_analysis), a genome-scale metabolic model of Saccharomyces cerevisiae S288C. It holds 8 reactions.

1. 1-phosphatidyl-1D-myo-inositol (1-16:0, 2-16:1) transport, ER membrane-nucleus
   1-phosphatidyl-1D-myo-inositol (1-16:0, 2-16:1) (s_3118) <=> 1-phosphatidyl-1D-myo-inositol (1-16:0, 2-16:1) (s_3376)  (cytoplasm)

2. 1-phosphatidyl-1D-myo-inositol (1-16:1, 2-16:1) transport, ER membrane-nucleus
   1-phosphatidyl-1D-myo-inositol (1-16:1, 2-16:1) (s_3119) <=> 1-phosphatidyl-1D-myo-inositol (1-16:1, 2-16:1) (s_3378)  (cytoplasm)

3. 1-phosphatidyl-1D-myo-inositol (1-18:0, 2-16:1) transport, ER membrane-nucleus
   1-phosphatidyl-1D-myo-inositol (1-18:0, 2-16:1) (s_3120) <=> 1-phosphatidyl-1D-myo-inositol (1-18:0, 2-16:1) (s_3380)  (cytoplasm)

4. 1-phosphatidyl-1D-myo-inositol (1-18:1, 2-16:1) transport, ER membrane-nucleus
   1-phosphatidyl-1D-myo-inositol (1-18:1, 2-16:1) (s_3121) <=> 1-phosphatidyl-1D-myo-inositol (1-18:1, 2-16:1) (s_3382)  (cytoplasm)

5. 1-phosphatidyl-1D-myo-inositol (1-16:0, 2-18:1) transport, ER membrane-nucleus
   1-phosphatidyl-1D-myo-inositol (1-16:0, 2-18:1) (s_3122) <=> 1-phosphatidyl-1D-myo-inositol (1-16:0, 2-18:1) (s_3384)  (cytoplasm)

6. 1-phosphatidyl-1D-myo-inositol (1-16:1, 2-18:1) transport, ER membrane-nucleus
   1-phosphatidyl-1D-myo-inositol (1-16:1, 2-18:1) (s_3123) <=> 1-phosphatidyl-1D-myo-inositol (1-16:1, 2-18:1) (s_3386)  (cytoplasm)

7. 1-phosphatidyl-1D-myo-inositol (1-18:0, 2-18:1) transport, ER membrane-nucleus
   1-phosphatidyl-1D-myo-inositol (1-18:0, 2-18:1) (s_3124) <=> 1-phosphatidyl-1D-myo-inositol (1-18:0, 2-18:1) (s_3388)  (cytoplasm)

8. 1-phosphatidyl-1D-myo-inositol (1-18:1, 2-18:1) transport, ER membrane-nucleus
   1-phosphatidyl-1D-myo-inositol (1-18:1, 2-18:1) (s_3125) <=> 1-phosphatidyl-1D-myo-inositol (1-18:1, 2-18:1) (s_3390)  (cytoplasm)